e_coli_core_20260310_6019 (ranaabarghout/kinGEMs), a genome-scale metabolic model of Escherichia coli str. K-12 substr. MG1655: subsystems with one or two reactions
The model file names no subsystems; reactions are grouped by the subsystem or pathway that their identifiers have in BiGG, VMH, KEGG or MetaCyc, so a group may be only a fragment of its pathway.

Biomass and maintenance functions
- ATP + H2O => ADP + H+ + Phosphate in the cytosol. ATP maintenance requirement (EC 3.6.1.5, 3.6.3.34, 3.6.3.20, 3.6.3.53, 3.6.3.8, 3.6.3.32, 3.6.4.12, 3.6.3.48, 3.6.3.40, 3.6.3.9, 3.6.3.23, 3.6.3.22, 3.6.3.54, 3.6.3.1, 3.6.1.8, 3.6.3.29, 3.6.3.17, 3.6.3.50, 3.6.3.39, 3.6.3.19, 3.6.3.4, 3.6.3.35, 3.6.3.16, 3.6.4.4, 3.6.3.37, 3.6.4.8, 3.6.3.31, 3.6.3.6, 3.6.4.5, 3.6.3.52, 3.6.3.2, 3.6.3.14, 3.6.3.51, 3.6.3.25, 3.6.3.38, 3.6.3.33, 3.6.3.43, 3.6.4.10, 3.6.4.13, 3.6.3.3, 3.6.3.10, 3.6.3.24, 3.6.3.44, 3.6.3.15, 3.6.3.5, 3.6.1.3, 3.6.1.15, 3.6.4.2, 3.6.4.3, 3.6.3.42, 3.6.3.11, 3.6.3.28, 3.6.3.30, 3.6.4.1, 3.6.4.11, 3.6.3.47, 3.6.4.6, 3.6.3.36, 3.6.3.21, 3.6.3.12, 3.6.3.18, 3.6.3.26, 3.6.3.27, 3.6.3.7, 3.6.4.9, 3.6.4.7, 3.6.3.46, 3.6.3.41, 3.6.3.49), no gene assigned.
- 1.496 3-Phospho-D-glycerate + 3.7478 Acetyl-CoA + 59.81 ATP + 0.361 D-Erythrose 4-phosphate + 0.0709 D-Fructose 6-phosphate + 0.129 Glyceraldehyde 3-phosphate + 0.205 D-Glucose 6-phosphate + 0.2557 L-Glutamine + 4.9414 L-Glutamate + 59.81 H2O + 3.547 NAD+ + 13.0279 NADPH + 1.7867 Oxaloacetate + 0.5191 Phosphoenolpyruvate + 2.8328 Pyruvate + 0.8977 Alpha-D-Ribose 5-phosphate => 59.81 ADP + 4.1182 2-Oxoglutarate + 3.7478 CoA + 59.81 H+ + 3.547 NADH + 13.0279 NADP+ + 59.81 Phosphate in the cytosol. Biomass Objective Function with GAM, no gene assigned.

Nucleotide Salvage Pathway
- AMP + ATP => 2 ADP in the cytosol. Adenylate kinase (EC 2.7.4.3), encoded by adk.